aspartate synthesis in Arabidopsis thaliana
Subsystem of Arnold2014_WT_cold_Loopless_100220 (HAHerrmann/FluxSamplingCol0Fum2), a genome-scale metabolic model of Arabidopsis thaliana. It holds 5 reactions and 11 genes.

1. Asp aminotransferase, EC 2.6.1.1
   Glutamate + Oxaloacetate => alpha-Ketoglutarate, 2-Oxoglutarate + Aspartate  (cytosol)
   Genes: ACS12 [AT5G51690] or ACS10 [AT1G62960] or ASP4 [AT1G62800] or ASP2 [AT5G19550] Closed in the default model.

2. Asp aminotransferase, EC 2.6.1.1
   Glutamate + Oxaloacetate => alpha-Ketoglutarate, 2-Oxoglutarate + Aspartate  (chloroplast)
   Genes: AAT [AT2G22250] or ASP5 [AT4G31990] Closed in the default model.

3. Asp aminotransferase, EC 2.6.1.1
   Oxaloacetate + Glutamate => alpha-Ketoglutarate, 2-Oxoglutarate + Aspartate  (mitochondrion)
   Genes: ASP3 [AT5G11520] or ASP1 [AT2G30970] Closed in the default model.

4. Asp aminotransferase, EC 2.6.1.1
   Oxaloacetate + Glutamate => Aspartate + alpha-Ketoglutarate, 2-Oxoglutarate  (peroxisome)
   Genes: ASP3 [AT5G11520] Closed in the default model.

5. Asnase_c, EC 3.5.1.1
   H2O, water + Asparagine => Ammonia + Aspartate  (cytosol)
   Genes: 2*(ASPGA1 [AT5G08100]) and 2*(ASPGB1 [AT3G16150]) Closed in the default model.

Genes: ACS12, ACS10, ASP4, ASP2, AAT, ASP5, ASP3, ASP1, 2*, ASPGA1, ASPGB1